A KEGG organism pathway
Organism: Lactiplantibacillus plantarum 16 (Prokaryotes > Bacteria > Bacilli > Lactiplantibacillus)
Projected from a reference pathway through KEGG orthologs, so not all of it need apply to this organism.

## Reactions
- Rutin => Isoquercitrin. Rutin + H2O <=> Isoquercitrin + beta-L-Rhamnose (R13063, EC 3.2.1.40). Catalysed by alpha-L-rhamnosidase: Lp16_2713, Lp16_2715.
- Naringin => Naringenin 7-O-beta-D-glucoside. Naringin + H2O <=> Naringenin 7-O-beta-D-glucoside + beta-L-Rhamnose (R13064, EC 3.2.1.40). Catalysed by alpha-L-rhamnosidase: Lp16_2713, Lp16_2715.

Name of this pathway: Degradation of flavonoids - Lactiplantibacillus plantarum 16
KEGG pathway lpz00946
Class: Metabolism > Biosynthesis of other secondary metabolites
